One subsystem of Path2Models BMID000000141197, a genome-scale metabolic model of Asticcacaulis excentricus (strain ATCC 15261 / DSM 4724 / VKM B-1370 / CB 48): 3 reactions and 7 genes.
The model assigns no subsystems; reactions are grouped by the KEGG pathway of their KEGG reaction, so a group may be only a fragment of its pathway. Arrows are two-way because the pipeline did not curate directions.

- 15(S)-HPETE(1-) + 2 glutathione <-> glutathione disulfide(2-) + H2O + 15(S)-HETE(1-) in the intracellular. Glutathione: 15-HPETE oxidoreductase (EC 1.11.1.9), encoded by Astex_3092.
- 2 glutathione + 5(S)-HPTE <-> glutathione disulfide(2-) + H2O + 5-hydroxy-6E,8Z,11Z,14Z-icosatetraenoate in the intracellular. Glutathione: 5-HPETE oxidoreductase (EC 1.11.1.9), encoded by Astex_3092.
- H(+) + an L-amino acid + leukotriene C4 <-> 5-L-glutamyl amino acid + leukotriene D4 in the intracellular. (5-Glutamyl)-peptide:amino-acid 5-glutamyltransferase (EC 2.3.2.2), encoded by Astex_1619 or Astex_1627 or Astex_2523 or MetaCyc_GJ7A_2558_MONOMER or MetaCyc_GJ7A_1639_MONOMER or MetaCyc_GJ7A_1648_MONOMER.

Genes: Astex_3092, Astex_1619, Astex_1627, Astex_2523, MetaCyc_GJ7A_2558_MONOMER, MetaCyc_GJ7A_1639_MONOMER, MetaCyc_GJ7A_1648_MONOMER

Subsystem: Arachidonic acid metabolism